Carbon fixation pathways in prokaryotes in Mycoplasma bovis (strain Hubei-1)
Subsystem of Path2Models BMID000000140617, a genome-scale metabolic model of Mycoplasma bovis (strain Hubei-1). It holds 12 reactions and 16 genes.
The model assigns no subsystems; reactions are grouped by the KEGG pathway of their KEGG reaction, so a group may be only a fragment of its pathway. Arrows are two-way because the pipeline did not curate directions.

- CoA + acetyl phosphate(2-) ⇌ acetyl-CoA(4-) + phosphate in the intracellular. acetyl-CoA:phosphate acetyltransferase (EC 2.3.1.8), encoded by MMB_0142 or MMB_0528 or MetaCyc_GHJX_147_MONOMER or MetaCyc_GHJX_553_MONOMER. KEGG R00230.
- H(+) + CO(2) + reduced ferredoxin + acetyl-CoA(4-) ⇌ CoA + oxidized ferredoxin + pyruvate in the intracellular. pyruvate:ferredoxin 2-oxidoreductase (CoA-acetylating) (EC 1.2.7.-, 1.2.7.1), encoded by MMB_0096 or MMB_0097 or MMB_0099 or MMB_0100. KEGG R01196.
- 2 H(+) + CO(2) + 2 reduced ferredoxin + succinyl-CoA(5-) ⇌ CoA + 2 oxidized ferredoxin + 2-oxoglutarate in the intracellular. 2-oxoglutarate:ferredoxin oxidoreductase (decarboxylating) (EC 1.2.7.3), encoded by MMB_0100. KEGG R01197.
- H2O + pyruvate + ATP ⇌ 2 H(+) + AMP + phosphoenolpyruvate + phosphate in the intracellular. ATP:pyruvate,water phosphotransferase (EC 2.7.9.2), encoded by MMB_0147. KEGG R00199.
- acetyl phosphate(2-) + ADP ⇌ acetate + ATP in the intracellular. ATP:acetate phosphotransferase (EC 2.7.2.1, 2.7.2.15), encoded by MMB_0143 or MMB_0529 or MetaCyc_GHJX_148_MONOMER or MetaCyc_GHJX_554_MONOMER. KEGG R00315.
- (6R)-5,10-methylenetetrahydrofolate + NADP(+) ⇌ (6R)-5,10-methenyltetrahydrofolate + NADPH in the intracellular. 5,10-methylenetetrahydrofolate:NADP+ oxidoreductase (EC 1.5.1.5), encoded by MMB_0141 or MetaCyc_GHJX_146_MONOMER. KEGG R01220.
- H2O + (6R)-5,10-methenyltetrahydrofolate ⇌ H(+) + 10-formyltetrahydrofolate(2-) in the intracellular. 5,10-Methenyltetrahydrofolate 5-hydrolase (decyclizing) (EC 3.5.4.9, 6.3.4.3), encoded by MMB_0141 or MetaCyc_GHJX_146_MONOMER. KEGG R01655.
- ATP + formate + (6S)-5,6,7,8-tetrahydrofolate ⇌ 10-formyltetrahydrofolate(2-) + ADP + phosphate in the intracellular. Formate:tetrahydrofolate ligase (ADP-forming) (EC 3.5.4.9, 6.3.4.3), encoded by MetaCyc_GHJX_146_MONOMER. KEGG R00943.
- H(+) + NADH(2-) + oxaloacetate ⇌ NAD(+) + (S)-malate in the intracellular. (S)-malate:NAD+ oxidoreductase (EC 1.1.1.299, 1.1.1.37, 1.1.1.38), encoded by MetaCyc_GHJX_551_MONOMER. KEGG R00342.
- H2O + fumarate(2-) ⇌ (S)-malate in the intracellular. (S)-malate hydro-lyase (fumarate-forming) (EC 4.2.1.2), no gene assigned. KEGG R01082.
- H(+) + NADH(2-) + (6R)-5,10-methylenetetrahydrofolate ⇌ 5-methyltetrahydrofolate(2-) + NAD(+) in the intracellular. 5-methyltetrahydrofolate:NAD+ oxidoreductase (EC 1.5.1.20), no gene assigned. KEGG R07168.
- H2O + cis-aconitate(3-) ⇌ citrate in the intracellular. citrate hydro-lyase (cis-aconitate-forming) (EC 4.2.1.3, 4.2.1.4), no gene assigned. KEGG R01325.